One subsystem of AGORA2 Leuconostoc mesenteroides ERR2221167, a genome-scale metabolic model of Leuconostoc mesenteroides ERR2221167, version 2.01: 26 reactions and 20 genes.
Reactions are grouped by the subsystem they have in other AGORA2 strains.

1. 6-phospho-beta-glucosidase, EC 3.2.1.86
   H2O + Salicin 6-phosphate → 2-(Hydroxymethyl)phenol + D-Glucose 6-phosphate  (cytoplasm)
   Genes: ERR2221167.contigs.RAST.CDS.1862 or ERR2221167.contigs.RAST.CDS.1831

2. alpha-D-Glucose 6-phosphate ketol-isomerase, EC 5.3.1.9
   D-Glucose 6-phosphate ⇌ beta-D-glucose 6-phosphate  (cytoplasm)
   Genes: ERR2221167.contigs.RAST.CDS.1089

3. beta-D-Glucose 6-phosphate ketol-isomerase, EC 5.3.1.9
   beta-D-glucose 6-phosphate ⇌ D-Fructose 6-phosphate  (cytoplasm)
   Genes: ERR2221167.contigs.RAST.CDS.1089

4. Phosphofructokinase, EC 2.7.1.11
   ATP + D-Fructose 6-phosphate → ADP + D-Fructose 1,6-bisphosphate + H+  (cytoplasm)

5. Fructose-Bisphosphate Aldolase, EC 4.1.2.13
   D-Fructose 1,6-bisphosphate ⇌ Dihydroxyacetone phosphate + Glyceraldehyde 3-phosphate  (cytoplasm)

6. Triose-Phosphate Isomerase, EC 5.3.1.1
   Dihydroxyacetone phosphate ⇌ Glyceraldehyde 3-phosphate  (cytoplasm)
   Genes: ERR2221167.contigs.RAST.CDS.1204

7. Glyceraldehyde-3-Phosphate Dehydrogenase, EC 1.2.1.12, 1.2.1.59
   Glyceraldehyde 3-phosphate + NAD+ + phosphate ⇌ 3-Phospho-D-glyceroyl phosphate + H+ + NADH  (cytoplasm)
   Genes: ERR2221167.contigs.RAST.CDS.1137

8. Phosphoglycerate Kinase, EC 2.7.2.3
   3-Phospho-D-glycerate + ATP ⇌ 3-Phospho-D-glyceroyl phosphate + ADP  (cytoplasm)
   Genes: ERR2221167.contigs.RAST.CDS.450

9. Glucose-6-Phosphate Isomerase, EC 5.3.1.9
   D-Glucose 6-phosphate ⇌ D-Fructose 6-phosphate  (cytoplasm)
   Genes: ERR2221167.contigs.RAST.CDS.1089

10. phosphoglucomutase, EC 5.4.2.2
   beta D-Glucose 1-phosphate ⇌ beta-D-glucose 6-phosphate  (cytoplasm)
   Genes: ERR2221167.contigs.RAST.CDS.1824

11. Phosphoglucomutase, EC 5.4.2.2, 5.4.2.5, 5.4.2.8
   D-Glucose 1-phosphate ⇌ D-Glucose 6-phosphate  (cytoplasm)
   Genes: ERR2221167.contigs.RAST.CDS.1536

12. Salicin 6 phosphate glucohydrolase, EC 3.2.1.86
   H2O + Salicin 6-phosphate → 2-(Hydroxymethyl)phenol + beta-D-glucose 6-phosphate  (cytoplasm)
   Genes: ERR2221167.contigs.RAST.CDS.1862 or ERR2221167.contigs.RAST.CDS.1831

13. Arbutin 6-phosphate glucohydrolase, EC 3.2.1.86
   Arbutin 6-phosphate + H2O → D-Glucose 6-phosphate + Hydroquinone  (cytoplasm)
   Genes: ERR2221167.contigs.RAST.CDS.1831 or ERR2221167.contigs.RAST.CDS.1862

14. Arbutin 6-phosphate glucohydrolase, EC 3.2.1.86
   Arbutin 6-phosphate + H2O → beta-D-glucose 6-phosphate + Hydroquinone  (cytoplasm)
   Genes: ERR2221167.contigs.RAST.CDS.1862 or ERR2221167.contigs.RAST.CDS.1831

15. Acetyl Coenzyme A Synthetase, EC 6.2.1.1
   Acetate + ATP + CoA → Acetyl-CoA + AMP + Diphosphate  (cytoplasm)

16. pyruvate dehydrogenase (dihydrolipoamide) reversible, EC 2.3.1.12
   S-Acetyldihydrolipoamide + CoA ⇌ Acetyl-CoA + dihydrolipoamide  (cytoplasm)
   Genes: ERR2221167.contigs.RAST.CDS.1669

17. pyruvate dehydrogenase (dihydrolipoamide dehydrogenase), EC 1.8.1.4
   dihydrolipoamide + NAD+ → H+ + lipoamide + NADH  (cytoplasm)
   Genes: ERR2221167.contigs.RAST.CDS.1670

18. alcohol dehydrogenase (ethanol), EC 1.1.1.1, 1.1.1.71
   Ethanol + NAD+ ⇌ Acetaldehyde + H+ + NADH  (cytoplasm)
   Genes: ERR2221167.contigs.RAST.CDS.58 or ERR2221167.contigs.RAST.CDS.847 or ERR2221167.contigs.RAST.CDS.448

19. 6-phospho-beta-glucosidase, EC 3.2.1.86
   6-Phospho-beta-D-glucosyl-(1,4)-D-glucose + H2O → D-Glucose 6-phosphate + D-glucose  (cytoplasm)
   Genes: ERR2221167.contigs.RAST.CDS.1862 or ERR2221167.contigs.RAST.CDS.1831

20. aldose 1-epimerase (glucose), reversible, EC 5.1.3.3
   beta D-glucose ⇌ D-glucose  (cytoplasm)
   Genes: ERR2221167.contigs.RAST.CDS.1999

21. Hexokinase (D-Glucose:ATP), EC 2.7.1.1, 2.7.1.2
   ATP + D-glucose → ADP + D-Glucose 6-phosphate + H+  (cytoplasm)
   Genes: ERR2221167.contigs.RAST.CDS.1605

22. Enolase, EC 4.2.1.11
   D-Glycerate 2-phosphate ⇌ H2O + Phosphoenolpyruvate  (cytoplasm)
   Genes: ERR2221167.contigs.RAST.CDS.1203

23. Pyruvate Kinase, EC 2.7.1.40
   ADP + H+ + Phosphoenolpyruvate → ATP + Pyruvate  (cytoplasm)
   Genes: ERR2221167.contigs.RAST.CDS.1704

24. L-Lactate Dehydrogenase, EC 1.1.1.27
   L-lactate + NAD+ ⇌ H+ + NADH + Pyruvate  (cytoplasm)
   Genes: ERR2221167.contigs.RAST.CDS.917

25. ATPD-glucose 6-phosphotransferase, EC 2.7.1.1
   ATP + beta D-glucose → ADP + beta-D-glucose 6-phosphate + H+  (cytoplasm)
   Genes: ERR2221167.contigs.RAST.CDS.1605

26. Phosphoglycerate Mutase, EC 5.4.2.1, 5.4.2.11, 5.4.2.12
   D-Glycerate 2-phosphate ⇌ 3-Phospho-D-glycerate  (cytoplasm)
   Genes: ERR2221167.contigs.RAST.CDS.668 or ERR2221167.contigs.RAST.CDS.406

Genes: ERR2221167.contigs.RAST.CDS.1862, ERR2221167.contigs.RAST.CDS.1831, ERR2221167.contigs.RAST.CDS.58, ERR2221167.contigs.RAST.CDS.847, ERR2221167.contigs.RAST.CDS.448, ERR2221167.contigs.RAST.CDS.1203, ERR2221167.contigs.RAST.CDS.1089, ERR2221167.contigs.RAST.CDS.1999, ERR2221167.contigs.RAST.CDS.1137, ERR2221167.contigs.RAST.CDS.1605, ERR2221167.contigs.RAST.CDS.917, ERR2221167.contigs.RAST.CDS.1669, ERR2221167.contigs.RAST.CDS.1670, ERR2221167.contigs.RAST.CDS.450, ERR2221167.contigs.RAST.CDS.668, ERR2221167.contigs.RAST.CDS.406, ERR2221167.contigs.RAST.CDS.1536, ERR2221167.contigs.RAST.CDS.1824, ERR2221167.contigs.RAST.CDS.1704, ERR2221167.contigs.RAST.CDS.1204

Subsystem: Glycolysis/gluconeogenesis